Transport, Inner Membrane in an organism or community that the file does not name (part 2 of 2)
Subsystem of SRR9275370.asm1 (Gibbons-Lab/2021_microbiome_course_data), a genome-scale metabolic model of an organism or community that the file does not name. It holds 204 reactions and 97 genes.
The model file names no subsystems; reactions are grouped by the subsystem or pathway that their identifiers have in BiGG, VMH, KEGG or MetaCyc, so a group may be only a fragment of its pathway.

reaction | equation | compartment | EC | gene rule | PMID
ORNabcpp: Ornithine transport via ABC system (periplasm) | ATP [cytosol] + H2O [cytosol] + Ornithine [periplasm] -> ADP [cytosol] + H+ [cytosol] + Ornithine [cytosol] + Phosphate [cytosol] | several | 3.6.3.21 | k141_11_36 or (k141_11_36 and k141_14_20) or (k141_11_36 and k141_14_20 and k141_14_21) or (k141_14_20 and k141_16_52 and k141_16_55 and k141_69_22) | -
PA120abcpp: Phosphatidate transport via ABC system (n-C12:0, periplasm) | ATP [cytosol] + H2O [cytosol] + 1,2-didodecanoyl-sn-glycerol 3-phosphate [cytosol] -> ADP [cytosol] + H+ [cytosol] + 1,2-didodecanoyl-sn-glycerol 3-phosphate [periplasm] + Phosphate [cytosol] | several | - | k141_35_31 | -
PA140abcpp: Phosphatidate transport via ABC system (n-C14:0, periplasm) | ATP [cytosol] + H2O [cytosol] + 1,2-ditetradecanoyl-sn-glycerol 3-phosphate [cytosol] -> ADP [cytosol] + H+ [cytosol] + 1,2-ditetradecanoyl-sn-glycerol 3-phosphate [periplasm] + Phosphate [cytosol] | several | - | k141_35_31 | -
PA141abcpp: Phosphatidate transport via ABC system (n-C14:1, periplasm) | ATP [cytosol] + H2O [cytosol] + 1,2-ditetradec-7-enoyl-sn-glycerol 3-phosphate [cytosol] -> ADP [cytosol] + H+ [cytosol] + 1,2-ditetradec-7-enoyl-sn-glycerol 3-phosphate [periplasm] + Phosphate [cytosol] | several | - | k141_35_31 | -
PA160abcpp: Phosphatidate transport via ABC system (n-C16:0, periplasm) | ATP [cytosol] + H2O [cytosol] + 1,2-dihexadecanoyl-sn-glycerol 3-phosphate [cytosol] -> ADP [cytosol] + H+ [cytosol] + 1,2-dihexadecanoyl-sn-glycerol 3-phosphate [periplasm] + Phosphate [cytosol] | several | - | k141_35_31 | -
PA161abcpp: Phosphatidate transport via ABC system (n-C16:1, periplasm) | ATP [cytosol] + H2O [cytosol] + 1,2-dihexadec-9-enoyl-sn-glycerol 3-phosphate [cytosol] -> ADP [cytosol] + H+ [cytosol] + 1,2-dihexadec-9-enoyl-sn-glycerol 3-phosphate [periplasm] + Phosphate [cytosol] | several | - | k141_35_31 | -
PA180abcpp: Phosphatidate transport via ABC system (n-C18:0, periplasm) | ATP [cytosol] + H2O [cytosol] + 1,2-dioctadecanoyl-sn-glycerol 3-phosphate [cytosol] -> ADP [cytosol] + H+ [cytosol] + 1,2-dioctadecanoyl-sn-glycerol 3-phosphate [periplasm] + Phosphate [cytosol] | several | - | k141_35_31 | -
PA181abcpp: Phosphatidate transport via ABC system (n-C18:1, periplasm) | ATP [cytosol] + H2O [cytosol] + 1,2-dioctadec-11-enoyl-sn-glycerol 3-phosphate [cytosol] -> ADP [cytosol] + H+ [cytosol] + 1,2-dioctadec-11-enoyl-sn-glycerol 3-phosphate [periplasm] + Phosphate [cytosol] | several | - | k141_35_31 | -
PE120abcpp: Phosphatidylethanolamine transport via ABC system (n-C12:0, periplasm) | ATP [cytosol] + H2O [cytosol] + Phosphatidylethanolamine (didodecanoyl, n-C12:0) [cytosol] -> ADP [cytosol] + H+ [cytosol] + Phosphatidylethanolamine (didodecanoyl, n-C12:0) [periplasm] + Phosphate [cytosol] | several | - | k141_35_31 | -
PE140abcpp: Phosphatidylethanolamine transport via ABC system (n-C14:0, periplasm) | ATP [cytosol] + H2O [cytosol] + Phosphatidylethanolamine (ditetradecanoyl, n-C14:0) [cytosol] -> ADP [cytosol] + H+ [cytosol] + Phosphatidylethanolamine (ditetradecanoyl, n-C14:0) [periplasm] + Phosphate [cytosol] | several | - | k141_35_31 | -
PE141abcpp: Phosphatidylethanolamine transport via ABC system (n-C14:1, periplasm) | ATP [cytosol] + H2O [cytosol] + Phosphatidylethanolamine (ditetradec-7-enoyl, n-C14:1) [cytosol] -> ADP [cytosol] + H+ [cytosol] + Phosphatidylethanolamine (ditetradec-7-enoyl, n-C14:1) [periplasm] + Phosphate [cytosol] | several | - | k141_35_31 | -
PE160abcpp: Phosphatidylethanolamine transport via ABC system (n-C16:0, periplasm) | ATP [cytosol] + H2O [cytosol] + Phosphatidylethanolamine (dihexadecanoyl, n-C16:0) [cytosol] -> ADP [cytosol] + H+ [cytosol] + Phosphatidylethanolamine (dihexadecanoyl, n-C16:0) [periplasm] + Phosphate [cytosol] | several | - | k141_35_31 | -
PE161abcpp: Phosphatidylethanolamine transport via ABC system (n-C16:1, periplasm) | ATP [cytosol] + H2O [cytosol] + Phosphatidylethanolamine (dihexadec-9enoyl, n-C16:1) [cytosol] -> ADP [cytosol] + H+ [cytosol] + Phosphatidylethanolamine (dihexadec-9enoyl, n-C16:1) [periplasm] + Phosphate [cytosol] | several | - | k141_35_31 | -
PE180abcpp: Phosphatidylethanolamine transport via ABC system (n-C18:0, periplasm) | ATP [cytosol] + H2O [cytosol] + Phosphatidylethanolamine (dioctadecanoyl, n-C18:0) [cytosol] -> ADP [cytosol] + H+ [cytosol] + Phosphatidylethanolamine (dioctadecanoyl, n-C18:0) [periplasm] + Phosphate [cytosol] | several | - | k141_35_31 | -
PE181abcpp: Phosphatidylethanolamine transport via ABC system (n-C18:1, periplasm) | ATP [cytosol] + H2O [cytosol] + Phosphatidylethanolamine (dioctadec-11-enoyl, n-C18:1) [cytosol] -> ADP [cytosol] + H+ [cytosol] + Phosphatidylethanolamine (dioctadec-11-enoyl, n-C18:1) [periplasm] + Phosphate [cytosol] | several | - | k141_35_31 | -
PG120abcpp: Phosphatidylglycerol transport via ABC system (n-C12:0, periplasm) | ATP [cytosol] + H2O [cytosol] + Phosphatidylglycerol (didodecanoyl, n-C12:0) [cytosol] -> ADP [cytosol] + H+ [cytosol] + Phosphatidylglycerol (didodecanoyl, n-C12:0) [periplasm] + Phosphate [cytosol] | several | - | k141_35_31 | -
PG140abcpp: Phosphatidylglycerol transport via ABC system (n-C14:0, periplasm) | ATP [cytosol] + H2O [cytosol] + Phosphatidylglycerol (ditetradecanoyl, n-C14:0) [cytosol] -> ADP [cytosol] + H+ [cytosol] + Phosphatidylglycerol (ditetradecanoyl, n-C14:0) [periplasm] + Phosphate [cytosol] | several | - | k141_35_31 | -
PG141abcpp: Phosphatidylglycerol transport via ABC system (n-C14:1, periplasm) | ATP [cytosol] + H2O [cytosol] + Phosphatidylglycerol (ditetradec-7-enoyl, n-C14:1) [cytosol] -> ADP [cytosol] + H+ [cytosol] + Phosphatidylglycerol (ditetradec-7-enoyl, n-C14:1) [periplasm] + Phosphate [cytosol] | several | - | k141_35_31 | -
PG160abcpp: Phosphatidylglycerol transport via ABC system (n-C16:0, periplasm) | ATP [cytosol] + H2O [cytosol] + Phosphatidylglycerol (dihexadecanoyl, n-C16:0) [cytosol] -> ADP [cytosol] + H+ [cytosol] + Phosphatidylglycerol (dihexadecanoyl, n-C16:0) [periplasm] + Phosphate [cytosol] | several | - | k141_35_31 | -
PG161abcpp: Phosphatidylglycerol transport via ABC system (n-C16:1, periplasm) | ATP [cytosol] + H2O [cytosol] + Phosphatidylglycerol (dihexadec-9-enoyl, n-C16:1) [cytosol] -> ADP [cytosol] + H+ [cytosol] + Phosphatidylglycerol (dihexadec-9-enoyl, n-C16:1) [periplasm] + Phosphate [cytosol] | several | - | k141_35_31 | -
PG180abcpp: Phosphatidylglycerol transport via ABC system (n-C18:0, periplasm) | ATP [cytosol] + H2O [cytosol] + Phosphatidylglycerol (dioctadecanoyl, n-C18:0) [cytosol] -> ADP [cytosol] + H+ [cytosol] + Phosphatidylglycerol (dioctadecanoyl, n-C18:0) [periplasm] + Phosphate [cytosol] | several | - | k141_35_31 | -
PG181abcpp: Phosphatidylglycerol transport via ABC system (n-C18:1, periplasm) | ATP [cytosol] + H2O [cytosol] + Phosphatidylglycerol (dioctadec-11-enoyl, n-C18:1) [cytosol] -> ADP [cytosol] + H+ [cytosol] + Phosphatidylglycerol (dioctadec-11-enoyl, n-C18:1) [periplasm] + Phosphate [cytosol] | several | - | k141_35_31 | -
PGP120abcpp: Phosphatidylglycerophosphate transport via ABC system (n-C12:0, periplasm) | ATP [cytosol] + H2O [cytosol] + Phosphatidylglycerophosphate (didodecanoyl, n-C12:0) [cytosol] -> ADP [cytosol] + H+ [cytosol] + Phosphatidylglycerophosphate (didodecanoyl, n-C12:0) [periplasm] + Phosphate [cytosol] | several | - | k141_35_31 | -
PGP140abcpp: Phosphatidylglycerophosphate transport via ABC system (n-C14:0, periplasm) | ATP [cytosol] + H2O [cytosol] + Phosphatidylglycerophosphate (ditetradecanoyl, n-C14:0) [cytosol] -> ADP [cytosol] + H+ [cytosol] + Phosphatidylglycerophosphate (ditetradecanoyl, n-C14:0) [periplasm] + Phosphate [cytosol] | several | - | k141_35_31 | -
PGP141abcpp: Phosphatidylglycerophosphate transport via ABC system (n-C14:1, periplasm) | ATP [cytosol] + H2O [cytosol] + Phosphatidylglycerophosphate (ditetradec-7-enoyl, n-C14:1) [cytosol] -> ADP [cytosol] + H+ [cytosol] + Phosphatidylglycerophosphate (ditetradec-7-enoyl, n-C14:1) [periplasm] + Phosphate [cytosol] | several | - | k141_35_31 | -
PGP160abcpp: Phosphatidylglycerophosphate transport via ABC system (n-C16:0, periplasm) | ATP [cytosol] + H2O [cytosol] + Phosphatidylglycerophosphate (dihexadecanoyl, n-C16:0) [cytosol] -> ADP [cytosol] + H+ [cytosol] + Phosphatidylglycerophosphate (dihexadecanoyl, n-C16:0) [periplasm] + Phosphate [cytosol] | several | - | k141_35_31 | -
PGP161abcpp: Phosphatidylglycerophosphate transport via ABC system (n-C16:1, periplasm) | ATP [cytosol] + H2O [cytosol] + Phosphatidylglycerophosphate (dihexadec-9-enoyl, n-C16:1) [cytosol] -> ADP [cytosol] + H+ [cytosol] + Phosphatidylglycerophosphate (dihexadec-9-enoyl, n-C16:1) [periplasm] + Phosphate [cytosol] | several | - | k141_35_31 | -
PGP180abcpp: Phosphatidylglycerophosphate transport via ABC system (n-C18:0, periplasm) | ATP [cytosol] + H2O [cytosol] + Phosphatidylglycerophosphate (dioctadecanoyl, n-C18:0) [cytosol] -> ADP [cytosol] + H+ [cytosol] + Phosphatidylglycerophosphate (dioctadecanoyl, n-C18:0) [periplasm] + Phosphate [cytosol] | several | - | k141_35_31 | -
PGP181abcpp: Phosphatidylglycerophosphate transport via ABC system (n-C18:1, periplasm) | ATP [cytosol] + H2O [cytosol] + Phosphatidylglycerophosphate (dioctadec-11-enoyl, n-C18:1) [cytosol] -> ADP [cytosol] + H+ [cytosol] + Phosphatidylglycerophosphate (dioctadec-11-enoyl, n-C18:1) [periplasm] + Phosphate [cytosol] | several | - | k141_35_31 | -
PHEt2rpp: L-phenylalanine reversible transport via proton symport (periplasm) | H+ [periplasm] + L-Phenylalanine [periplasm] -> H+ [cytosol] + L-Phenylalanine [cytosol] | several | - | k141_35_7 | -
PPAt4pp: Na+/Propionate symporter (periplasm) | Sodium [periplasm] + Propionate (n-C3:0) [periplasm] -> Sodium [cytosol] + Propionate (n-C3:0) [cytosol] | several | - | k141_64_11 | -
PROabcpp: L-proline transport via ABC system (periplasm) | ATP [cytosol] + H2O [cytosol] + L-Proline [periplasm] -> ADP [cytosol] + H+ [cytosol] + Phosphate [cytosol] + L-Proline [cytosol] | several | - | k141_11_52 or k141_17_8 or (k141_16_54 and k141_69_23 and k141_69_25) or (k141_28_19 and k141_28_20 and k141_28_21 and k141_28_22) | -
PROt2rpp: L-proline reversible transport via proton symport (periplasm) | H+ [periplasm] + L-Proline [periplasm] -> H+ [cytosol] + L-Proline [cytosol] | several | - | k141_35_7 or k141_69_32 | -
PROt4pp: Na+/Proline-L symporter (periplasm) | Sodium [periplasm] + L-Proline [periplasm] -> Sodium [cytosol] + L-Proline [cytosol] | several | - | k141_64_11 | -
PTRCabcpp: Putrescine transport via ABC system (periplasm) | ATP [cytosol] + H2O [cytosol] + Putrescine [periplasm] -> ADP [cytosol] + H+ [cytosol] + Phosphate [cytosol] + Putrescine [cytosol] | several | 3.6.3.31 | k141_12_11 or k141_22_71 or k141_35_57 or k141_70_1 or (k141_22_71 and k141_35_42) or (k141_22_71 and k141_4_84) | -
PTRCt2pp: Putrescine transport in via proton symport | H+ [periplasm] + Putrescine [periplasm] -> H+ [cytosol] + Putrescine [cytosol] | several | - | k141_29_8 | -
QUIN2tpp: Quinate transport (periplasm) | Quinate [periplasm] <-> Quinate [cytosol] | several | - | - | -
QUINtpp: Quinateproton symport transport | H+ [periplasm] + Quinate [periplasm] -> H+ [cytosol] + Quinate [cytosol] | several | - | k141_60_41 | -
RHA142tpp: R 3 Hydroxy acid transport diffusion C142   periplasm | 3 hydroxy 5Z 8Z tetradecedienic acid [periplasm] <-> 3 hydroxy 5Z 8Z tetradecedienic acid [cytosol] | several | - | - | -
RIBabcpp: D-ribose transport via ABC system (periplasm) | ATP [cytosol] + H2O [cytosol] + D-Ribose [periplasm] -> ADP [cytosol] + H+ [cytosol] + Phosphate [cytosol] + D-Ribose [cytosol] | several | 3.6.3.17 | k141_75_5 or (k141_69_10 and k141_75_5) or (k141_33_18 and k141_35_49 and k141_69_11) or (k141_69_10 and k141_69_11 and k141_69_13) or (k141_69_11 and k141_69_12 and k141_69_13) or (k141_69_11 and k141_69_13 and k141_75_5) or (k141_69_10 and k141_69_11 and k141_69_12 and k141_69_13) | -
SALCHS4abcpp: Salmochelin S4 transport via ABC system periplasm | ATP [cytosol] + H2O [cytosol] + Salmochelin-S4 [cytosol] -> ADP [cytosol] + H+ [cytosol] + Phosphate [cytosol] + Salmochelin-S4 [periplasm] | several | - | k141_35_30 | -
SKMt2pp: Shikimate transport in via proton symport (periplasm) | H+ [periplasm] + Shikimate [periplasm] -> H+ [cytosol] + Shikimate [cytosol] | several | - | k141_60_41 | -
SO3abcpp: Sulfite transport via ABC system (periplasm) | ATP [cytosol] + H2O [cytosol] + Sulfite [periplasm] -> ADP [cytosol] + H+ [cytosol] + Phosphate [cytosol] + Sulfite [cytosol] | several | - | k141_22_71 or (k141_22_71 and k141_57_14) | -
SUCptspp: Sucrose transport via PEP:Pyr  (periplasm) | Phosphoenolpyruvate [cytosol] + Sucrose [periplasm] -> Pyruvate [cytosol] + Sucrose 6-phosphate [cytosol] | several | - | k141_42_74 or k141_47_58 | -
THYMt4pp: Thymine transport out via proton antiport  periplasm | H+ [periplasm] + Thymine [periplasm] -> H+ [cytosol] + Thymine [cytosol] | several | - | k141_22_11 | -
TNTtpp: Trinitrotoluene transport via diffusion  periplasm to cytosol  irreversible | 2 4 6 Trinitrotoluene [periplasm] -> 2 4 6 Trinitrotoluene [cytosol] | several | - | - | -
TREptspp: Trehalose transport via PEP:Pyr PTS (periplasm) | Phosphoenolpyruvate [cytosol] + Trehalose [periplasm] -> Pyruvate [cytosol] + Alpha,alpha'-Trehalose 6-phosphate [cytosol] | several | 2.7.1.69 | k141_42_74 | -
TRPt2rpp: L-tryptophan reversible transport via proton symport (periplasm) | H+ [periplasm] + L-Tryptophan [periplasm] -> H+ [cytosol] + L-Tryptophan [cytosol] | several | - | k141_35_7 | -
TYRt2rpp: L-tyrosine reversible transport via proton symport (periplasm) | H+ [periplasm] + L-Tyrosine [periplasm] -> H+ [cytosol] + L-Tyrosine [cytosol] | several | - | k141_35_7 | -
UHBZ1t_pp: UHBZ1t LPAREN pp RPAREN | 4-Hydroxybenzoate [periplasm] + H+ [periplasm] -> 4-Hydroxybenzoate [cytosol] + H+ [cytosol] | several | - | k141_4_32 | -
URATEtpp: Uric acid transporter | H+ [periplasm] + Urate [periplasm] -> H+ [cytosol] + Urate [cytosol] | several | - | k141_56_11 | -
URAt2pp: Uracil transport in via proton symport (periplasm) | H+ [periplasm] + Uracil [periplasm] -> H+ [cytosol] + Uracil [cytosol] | several | - | k141_56_11 or k141_8_5 | -
UREAtpp: Urea transport via facilitate diffusion (periplasm) | Urea [periplasm] <-> Urea [cytosol] | several | - | k141_42_73 | -
XANt2pp: Xanthine transport in via proton symport (periplasm) | H+ [periplasm] + Xanthine [periplasm] -> H+ [cytosol] + Xanthine [cytosol] | several | - | k141_56_11 or k141_8_5 | -
XANtpp: Xanthine reversible transport (periplasm) | Xanthine [periplasm] <-> Xanthine [cytosol] | several | - | - | -
XYLabcpp: D-xylose transport via ABC system (periplasm) | ATP [cytosol] + H2O [cytosol] + D-Xylose [periplasm] -> ADP [cytosol] + H+ [cytosol] + Phosphate [cytosol] + D-Xylose [cytosol] | several | - | (k141_75_5 and k141_75_6) or (k141_75_4 and k141_75_5 and k141_75_6) | -
XYLt2pp: D-xylose transport in via proton symport (periplasm) | H+ [periplasm] + D-Xylose [periplasm] -> H+ [cytosol] + D-Xylose [cytosol] | several | - | k141_47_57 | -
AI2abcpp: Autoinducer-2 ABC transporter | ATP [cytosol] + H2O [cytosol] + (2R,4S)-2-methyl-2,3,3,4-tetrahydroxytetrahydrofuran [periplasm] -> ADP [cytosol] + H+ [cytosol] + (2R,4S)-2-methyl-2,3,3,4-tetrahydroxytetrahydrofuran [cytosol] + Phosphate [cytosol] | several | - | k141_27_3 and k141_69_10 | -
AI2tpp: Quorum signal AI-2 exporter | (2R,4S)-2-methyl-2,3,3,4-tetrahydroxytetrahydrofuran [cytosol] -> (2R,4S)-2-methyl-2,3,3,4-tetrahydroxytetrahydrofuran [periplasm] | several | - | - | -
ARBabcpp: L-arabinose transport via ABC system (periplasm) | L-Arabinose [periplasm] + ATP [cytosol] + H2O [cytosol] -> ADP [cytosol] + L-Arabinose [cytosol] + H+ [cytosol] + Phosphate [cytosol] | several | 3.6.3.17 | k141_69_12 or k141_75_2 or k141_75_5 | -
ARBt3ipp: L-arabinose transport via proton antiport (periplasm) | L-Arabinose [cytosol] + H+ [periplasm] -> L-Arabinose [periplasm] + H+ [cytosol] | several | - | - | -
ARBt2rpp: L-arabinose transport via proton symport (periplasm) | L-Arabinose [periplasm] + H+ [periplasm] -> L-Arabinose [cytosol] + H+ [cytosol] | several | - | k141_47_57 | -
ASO4rt2rpp: Arsenate reversible transport via symport (periplasm) | Arsenate [periplasm] + H+ [periplasm] -> Arsenate [cytosol] + H+ [cytosol] | several | - | k141_8_11 | -
ASO4t4pp: Arsenate transporter via sodium antiport (periplasm) | Arsenate [cytosol] + Sodium [periplasm] -> Arsenate [periplasm] + Sodium [cytosol] | several | - | k141_22_59 | -
CRNDabcpp: D-carnitine transport via ABC system (periplasm) | ATP [cytosol] + D-Carnitine [periplasm] + H2O [cytosol] -> ADP [cytosol] + D-Carnitine [cytosol] + H+ [cytosol] + Phosphate [cytosol] | several | - | k141_17_8 | -
CRNt8pp: L-carnitine/D-carnitine antiporter (periplasm) | D-Carnitine [cytosol] + L-Carnitine [periplasm] -> D-Carnitine [periplasm] + L-Carnitine [cytosol] | several | - | - | -
CRNDt2rpp: D-carnitine outward transport (H+ antiport) | D-Carnitine [periplasm] + H+ [periplasm] -> D-Carnitine [cytosol] + H+ [cytosol] | several | - | k141_69_32 | -
CRO4abcpp: Chromate transport via ABC system (periplasm) | ATP [cytosol] + Chromate [periplasm] + H2O [cytosol] -> ADP [cytosol] + Chromate [cytosol] + H+ [cytosol] + Phosphate [cytosol] | several | - | k141_22_71 or (k141_22_71 and k141_57_14) | -
CRO4t3pp: Chromate transport out via proton antiport (cytoplasm to periplasm) | Chromate [cytosol] + H+ [periplasm] -> Chromate [periplasm] + H+ [cytosol] | several | - | - | -
CYSabc2pp: L-cysteine export via ABC system (cytoplasm to periplasm) | ATP [cytosol] + L-Cysteine [cytosol] + H2O [cytosol] -> ADP [cytosol] + L-Cysteine [periplasm] + H+ [cytosol] + Phosphate [cytosol] | several | 3.6.3.21 | k141_33_24 or (k141_33_24 and k141_35_31) or (k141_33_24 and k141_54_25) | -
CYSabcpp: L-cysteine uptake via ABC system (periplasm) | ATP [cytosol] + L-Cysteine [periplasm] + H2O [cytosol] -> ADP [cytosol] + L-Cysteine [cytosol] + H+ [cytosol] + Phosphate [cytosol] | several | 3.6.3.21 | (k141_14_21 and k141_16_52 and k141_16_53) or (k141_16_52 and k141_16_53 and k141_16_55) | -
DARBabcpp: D-arabinose transport via ABC system (periplasm) | D Arabinose [periplasm] + ATP [cytosol] + H2O [cytosol] -> ADP [cytosol] + D Arabinose [cytosol] + H+ [cytosol] + Phosphate [cytosol] | several | - | k141_75_2 or k141_75_5 | -
DARBt3ipp: D-arabinose transport via proton antiport (periplasm) | D Arabinose [cytosol] + H+ [periplasm] -> D Arabinose [periplasm] + H+ [cytosol] | several | - | - | -
DARBt2rpp: D-arabinose transport via proton symport (periplasm) | D Arabinose [periplasm] + H+ [periplasm] -> D Arabinose [cytosol] + H+ [cytosol] | several | - | k141_47_57 | -
GLYBabcpp: Glycine betaine transport via ABC system (periplasm) | ATP [cytosol] + Glycine betaine [periplasm] + H2O [cytosol] -> ADP [cytosol] + Glycine betaine [cytosol] + H+ [cytosol] + Phosphate [cytosol] | several | - | k141_27_7 | -
GLYBt3pp: Glycine betaine transport via proton antiport (periplasm) | Glycine betaine [cytosol] + H+ [periplasm] -> Glycine betaine [periplasm] + H+ [cytosol] | several | - | - | -
GLYBt2pp: Glycine betaine transport via proton symport (periplasm) | Glycine betaine [periplasm] + H+ [periplasm] -> Glycine betaine [cytosol] + H+ [cytosol] | several | - | k141_69_32 | -
GLYt2pp: Glycine transport in via proton symport (periplasm) | Glycine [periplasm] + H+ [periplasm] -> Glycine [cytosol] + H+ [cytosol] | several | - | k141_35_11 | -
GLYtpp: Glycine transport via facillitated diffusion | Glycine [cytosol] <-> Glycine [periplasm] | several | - | k141_42_73 | -
GTHRDabc2pp: Glutathione export via ABC system (cytoplasm to periplasm) | ATP [cytosol] + Reduced glutathione [cytosol] + H2O [cytosol] -> ADP [cytosol] + Reduced glutathione [periplasm] + H+ [cytosol] + Phosphate [cytosol] | several | - | k141_33_24 or k141_35_31 or (k141_33_24 and k141_35_31) or (k141_33_24 and k141_54_25) | -
GTHRDabcpp: Reduced glutathione via ABC system (periplasm) | ATP [cytosol] + Reduced glutathione [periplasm] + H2O [cytosol] -> ADP [cytosol] + Reduced glutathione [cytosol] + H+ [cytosol] + Phosphate [cytosol] | several | - | (k141_4_23 and k141_4_24 and k141_4_62) or (k141_4_23 and k141_4_24 and k141_4_25 and k141_4_62) | -
ILEabcpp: L-isoleucine transport via ABC system (periplasm) | ATP [cytosol] + H2O [cytosol] + L-Isoleucine [periplasm] -> ADP [cytosol] + H+ [cytosol] + L-Isoleucine [cytosol] + Phosphate [cytosol] | several | - | (k141_16_54 and k141_69_23 and k141_69_25) or (k141_28_19 and k141_28_20 and k141_28_21 and k141_28_22) | -
ILEt3pp: L-isoleucine transport out via proton antiport (periplasm) | H+ [periplasm] + L-Isoleucine [cytosol] -> H+ [cytosol] + L-Isoleucine [periplasm] | several | - | k141_36_22 | -
ILEt2rpp: L-isoleucine reversible transport via proton symport (periplasm) | H+ [periplasm] + L-Isoleucine [periplasm] -> H+ [cytosol] + L-Isoleucine [cytosol] | several | - | k141_53_65 | -
LCTSt3ipp: Lactose transport via proton aniport (periplasm) | H+ [periplasm] + Lactose [cytosol] -> H+ [cytosol] + Lactose [periplasm] | several | - | - | -
LCTStpp: Lactose transport via proton symport (periplasm) | H+ [periplasm] + Lactose [periplasm] -> H+ [cytosol] + Lactose [cytosol] | several | - | k141_16_25 | -
LEUabcpp: L-leucine transport via ABC system (periplasm) | ATP [cytosol] + H2O [cytosol] + L-Leucine [periplasm] -> ADP [cytosol] + H+ [cytosol] + L-Leucine [cytosol] + Phosphate [cytosol] | several | - | (k141_16_54 and k141_69_23 and k141_69_25) or (k141_28_19 and k141_28_20 and k141_28_21 and k141_28_22) | -
LEUt3pp: L-leucine transport out via proton antiport (periplasm) | H+ [periplasm] + L-Leucine [cytosol] -> H+ [cytosol] + L-Leucine [periplasm] | several | - | k141_36_22 | -
LEUt2rpp: L-leucine reversible transport via proton symport (periplasm) | H+ [periplasm] + L-Leucine [periplasm] -> H+ [cytosol] + L-Leucine [cytosol] | several | - | k141_53_65 | -
METabcpp: L-methionine transport via ABC system (periplasm) | ATP [cytosol] + H2O [cytosol] + L-Methionine [periplasm] -> ADP [cytosol] + H+ [cytosol] + L-Methionine [cytosol] + Phosphate [cytosol] | several | - | (k141_55_27 and k141_55_28) or (k141_55_28 and k141_55_29) or (k141_16_54 and k141_69_23 and k141_69_25) | -
METt3pp: L-methionine tranport out via proton antiport (periplasm) | H+ [periplasm] + L-Methionine [cytosol] -> H+ [cytosol] + L-Methionine [periplasm] | several | - | k141_36_22 | -
MN2tipp: Manganese transport in via permease (no H+) | Manganese [cytosol] -> Manganese [periplasm] | several | - | k141_42_52 | -
MNt2pp: Manganese (Mn+2) transport in via proton symport (periplasm) | H+ [periplasm] + Manganese [periplasm] -> H+ [cytosol] + Manganese [cytosol] | several | - | k141_22_22 or k141_33_13 | -
SPMDabcpp: Spermidine transport via ABC system (periplasm) | ATP [cytosol] + H2O [cytosol] + Spermidine [periplasm] -> ADP [cytosol] + H+ [cytosol] + Phosphate [cytosol] + Spermidine [cytosol] | several | 3.6.3.31 | k141_12_11 or k141_22_71 or (k141_22_71 and k141_35_42) or (k141_22_71 and k141_4_84) | -
SPMDt3pp: Spermidine transport out via proton antiport (periplasm) | H+ [periplasm] + Spermidine [cytosol] -> H+ [cytosol] + Spermidine [periplasm] | several | - | - | -
THRabcpp: L-threonine transport via ABC system (periplasm) | ATP [cytosol] + H2O [cytosol] + L-Threonine [periplasm] -> ADP [cytosol] + H+ [cytosol] + Phosphate [cytosol] + L-Threonine [cytosol] | several | - | k141_28_19 and k141_28_20 and k141_28_21 and k141_28_22 | -
THRt2pp: L-threonine efflux transport via proton antiport (periplasm) | H+ [periplasm] + L-Threonine [cytosol] -> H+ [cytosol] + L-Threonine [periplasm] | several | - | k141_36_26 | -
VALabcpp: L-valine transport via ABC system (periplasm) | ATP [cytosol] + H2O [cytosol] + L-Valine [periplasm] -> ADP [cytosol] + H+ [cytosol] + Phosphate [cytosol] + L-Valine [cytosol] | several | - | (k141_16_54 and k141_69_23 and k141_69_25) or (k141_28_19 and k141_28_20 and k141_28_21 and k141_28_22) | -
VALt3pp: L-valine transport out via proton antiport (periplasm) | H+ [periplasm] + L-Valine [cytosol] -> H+ [cytosol] + L-Valine [periplasm] | several | - | k141_36_22 | -
VALt2rpp: L-valine reversible transport via proton symport (periplasm) | H+ [periplasm] + L-Valine [periplasm] -> H+ [cytosol] + L-Valine [cytosol] | several | - | k141_53_65 | -